# Flagellar assembly - Roseovarius sp. THAF27
KEGG pathway roh02040
Organism: Roseovarius sp. THAF27 (Prokaryotes > Bacteria > Alphaproteobacteria > Roseovarius)
The steps and any description are KEGG's general ones. This genome's genes are matched to them by orthology.
Class: Cellular Processes > Cell motility

## Genes
flgD (FIU89_20855): flagellar basal-body rod modification protein FlgD [K02389]
fliG (FIU89_07915): flagellar motor switch protein FliG [K02410]
rpoD (FIU89_14565): RNA polymerase primary sigma factor [K03086]
